One subsystem of Lactobacillus ruminis strain GRL1172 (Tjmoutinho/Lactobacillus), a genome-scale metabolic model of Ligilactobacillus ruminis: 19 reactions and 30 genes.
The model file names no subsystems; reactions are grouped by the subsystem or pathway that their identifiers have in BiGG, VMH, KEGG or MetaCyc, so a group may be only a fragment of its pathway.

- ATP + Oxaloacetate -> ADP + CO2 + Phosphoenolpyruvate in the cytosol. ATP:oxaloacetate carboxy-lyase (transphosphorylating;phosphoenolpyruvate-forming) (EC 4.1.1.49), encoded by 1623_._15_._peg_._928.
- Oxaloacetate + ITP <-> CO2 + Phosphoenolpyruvate + IDP in the cytosol. ITP:oxaloacetate carboxy-lyase (adding ITP; phosphoenolpyruvate-forming) (EC 4.1.1.32), encoded by 1623_._15_._peg_._52.
- ATP + Pyruvate <-> ADP + Phosphoenolpyruvate + H+ in the cytosol. ATP:pyruvate 2-O-phosphotransferase (EC 2.7.1.40), encoded by 1623_._15_._peg_._1153 or 1623_._15_._peg_._146.
- 2-Phospho-D-glycerate <-> H2O + Phosphoenolpyruvate in the cytosol. 2-phospho-D-glycerate hydro-lyase (phosphoenolpyruvate-forming) (EC 4.2.1.11), encoded by 1623_._15_._peg_._219.
- H2O + Salicin-6P -> beta-D-Glucose 6-phosphate + Saligenin in the cytosol. Salicin 6-phosphate glucohydrolase (EC 3.2.1.86), encoded by (1623_._15_._peg_._1471 or 1623_._15_._peg_._1472 or 1623_._15_._peg_._1473 or 1623_._15_._peg_._1474 or 1623_._15_._peg_._1591 or 1623_._15_._peg_._1598) or (1623_._15_._peg_._1471 or 1623_._15_._peg_._1472 or 1623_._15_._peg_._1473 or 1623_._15_._peg_._1474 or 1623_._15_._peg_._1591 or 1623_._15_._peg_._1598).
- beta-D-Glucose 6-phosphate <-> D-fructose-6-phosphate in the cytosol. beta-D-Glucose 6-phosphate ketol-isomerase (EC 5.3.1.9), encoded by 1623_._15_._peg_._1855.
- ATP + beta-D-Glucose <-> ADP + H+ + beta-D-Glucose 6-phosphate in the cytosol. ATP:beta-D-glucose 6-phosphotransferase (EC 2.7.1.1, 2.7.1.2), encoded by 1623_._15_._peg_._40.
- D-glucose-6-phosphate <-> beta-D-Glucose 6-phosphate in the cytosol. alpha-D-Glucose 6-phosphate ketol-isomerase (EC 5.1.3.15, 5.3.1.9), encoded by 1623_._15_._peg_._1855.
- NAD + Phosphate + Glyceraldehyde3-phosphate <-> NADH + H+ + 1,3-Bisphospho-D-glycerate in the cytosol. D-Glyceraldehyde-3-phosphate:NAD+ oxidoreductase(phosphorylating) (EC 1.2.1.12, 1.2.1.59), encoded by 1623_._15_._peg_._216.
- ATP + 3-Phosphoglycerate <-> ADP + 1,3-Bisphospho-D-glycerate in the cytosol. ATP:3-phospho-D-glycerate 1-phosphotransferase (EC 2.7.2.3), encoded by 1623_._15_._peg_._217.
- H+ + 1,3-Bisphospho-D-glycerate <-> DPG in the cytosol. 3-phospho-D-glycerate 1,2-phosphomutase (EC 5.4.2.1, 5.4.2.4), encoded by 1623_._15_._peg_._203.
- Oxaloacetate + GTP -> CO2 + GDP + Phosphoenolpyruvate in the cytosol. GTP:oxaloacetate carboxy-lyase (adding GTP;phosphoenolpyruvate-forming) (EC 4.1.1.32), encoded by 1623_._15_._peg_._52.
- NAD + L-Lactate <-> NADH + Pyruvate + H+ in the cytosol. (S)-Lactate:NAD+ oxidoreductase (EC 1.1.1.27), encoded by (1623_._15_._peg_._1008 or 1623_._15_._peg_._659 or 1623_._15_._peg_._912) or (1623_._15_._peg_._1008 or 1623_._15_._peg_._659 or 1623_._15_._peg_._912).
- Glyceraldehyde3-phosphate <-> Glycerone-phosphate in the cytosol. D-glyceraldehyde-3-phosphate aldose-ketose-isomerase (EC 5.3.1.1), encoded by 1623_._15_._peg_._218.
- H2O + Arbutin-6P -> Quinol + beta-D-Glucose 6-phosphate in the cytosol. Arbutin 6-phosphate glucohydrolase (EC 3.2.1.86), encoded by (1623_._15_._peg_._1471 or 1623_._15_._peg_._1472 or 1623_._15_._peg_._1473 or 1623_._15_._peg_._1474 or 1623_._15_._peg_._1591 or 1623_._15_._peg_._1598) or (1623_._15_._peg_._1471 or 1623_._15_._peg_._1472 or 1623_._15_._peg_._1473 or 1623_._15_._peg_._1474 or 1623_._15_._peg_._1591 or 1623_._15_._peg_._1598).
- 2-Phospho-D-glycerate <-> 3-Phosphoglycerate in the cytosol. 2-Phospho-D-glycerate 2,3-phosphomutase (EC 5.4.2.1, 5.4.2.11, 5.4.2.12), encoded by 1623_._15_._peg_._1128 or 1623_._15_._peg_._1525 or 1623_._15_._peg_._1765 or 1623_._15_._peg_._1828 or 1623_._15_._peg_._676.
- NAD + Ethanol <-> NADH + H+ + Acetaldehyde in the cytosol. Ethanol:NAD+ oxidoreductase (EC 1.1.1.1, 1.1.1.71), encoded by (1623_._15_._peg_._1385 or 1623_._15_._peg_._1815 or 1623_._15_._peg_._1954) or (1623_._15_._peg_._1385 or 1623_._15_._peg_._1815 or 1623_._15_._peg_._1954).
- Glucose-1-phosphate <-> D-glucose-6-phosphate in the cytosol. alpha-D-Glucose 1-phosphate 1,6-phosphomutase (EC 5.4.2.2, 5.4.2.5), encoded by 1623_._15_._peg_._1800.
- D-Glucose <-> beta-D-Glucose in the cytosol. D-glucose 1-epimerase (EC 5.1.3.3), encoded by 1623_._15_._peg_._1758.

Subsystem: Glycolysis / Gluconeogenesis